AGORA2 Enterococcus faecalis DS16: Phenylalanine metabolism
Organism: Enterococcus faecalis DS16
11 reactions and 13 genes.

1. 3-deoxy-D-arabino-heptulosonate 7-phosphate synthetase (DDPA), EC 4.1.2.15
   D-Erythrose 4-phosphate + Water + Phosphoenolpyruvate => 2-Dehydro-3-deoxy-D-arabino-heptonate 7-phosphate + hydrogenphosphate  (cytosol)
   Genes: UOC_RS10330 and unknown genes

2. 3-dehydroquinate synthase (DHQS), EC 4.2.3.4
   2-Dehydro-3-deoxy-D-arabino-heptonate 7-phosphate => 3-Dehydroquinate + hydrogenphosphate  (cytosol)
   Genes: UOC_RS10335

3. 3-dehydroquinate dehydratase, irreversible (DHQTi), EC 4.2.1.10
   3-Dehydroquinate => 3-Dehydroshikimate + Water  (cytosol)
   Genes: UOC_RS11125

4. shikimate dehydrogenase (SHK3Dr), EC 1.1.1.25
   3-Dehydroshikimate + proton + Nicotinamide adenine dinucleotide phosphate - reduced <=> Nicotinamide adenine dinucleotide phosphate + Shikimate  (cytosol)
   Genes: UOC_RS10325

5. shikimate kinase (SHKK), EC 2.7.1.71
   ATP + Shikimate => ADP + proton + Shikimate 5-phosphate  (cytosol)
   Genes: 1158677.3.1320_1.peg

6. 3-phosphoshikimate 1-carboxyvinyltransferase (PSCVT), EC 2.5.1.19
   Phosphoenolpyruvate + Shikimate 5-phosphate <=> 5-O-(1-Carboxyvinyl)-3-phosphoshikimate + hydrogenphosphate  (cytosol)
   Genes: 1158677.3.1319.peg

7. chorismate synthase (CHORS), EC 4.2.3.5
   5-O-(1-Carboxyvinyl)-3-phosphoshikimate => chorismate + hydrogenphosphate  (cytosol)
   Genes: 1158677.3.1317.peg

8. chorismate mutase (CHORM), EC 5.4.99.5
   chorismate => Prephenate  (cytosol)
   Genes: 1158677.3.2364_10.peg or 1158677.3.247_10.peg

9. L-arogenate:2-oxoglutarate aminotransferase (LARGNAT), EC 2.6.1.57
   L-Arogenate + Oxaloacetate <=> L-aspartate + Prephenate  (cytosol)
   Genes: 1158677.3.151_21.peg or 1158677.3.1872_21.peg or 1158677.3.689_21.peg

10. prephenate dehydratase (PPNDH), EC 4.2.1.51
   proton + Prephenate => Carbon dioxide + Water + keto-phenylpyruvate  (cytosol)
   Genes: 1158677.3.1321_13.peg

11. Phenylalanine Transaminase (PHETA1), EC 2.6.1.1, 2.6.1.42, 2.6.1.5, 2.6.1.57, 2.6.1.58, 2.6.1.9
   2-Oxoglutarate + L-phenylalanine <=> L-glutamate + keto-phenylpyruvate  (cytosol)
   Genes: 1158677.3.151_21.peg or 1158677.3.1872_21.peg or 1158677.3.689_21.peg